blankName (saracardoso/Metabolic_Models): Glycolysis / Gluconeogenesis
Organism: Homo sapiens
40 reactions and 81 genes.

reaction | equation | compartment | EC | gene rule | PMID
MAR03905 | ethanol + NAD+ -> acetaldehyde + H+ + NADH | cytosol | 1.1.1.1, 1.1.1.71 | ADHFE1 or ADH6 or PTGR3 or ADH1A or ADH7 or ADH1B or ADH5 or ADH4 or ADH1C | 10868354, 12491384, 12818203, 14674758, 15289102, 15299346, 15327949, 15682493, 15713978 Closed in the default model.
MAR04283 | acetaldehyde + H2O + NADP+ -> acetate + 2 H+ + NADPH | cytosol | 1.2.1.5 | ALDH3B1 or ALDH3A1 or ALDH3B2 or ALDH1A3 | 16411662, 2060039, 7779080, 8155713, 8605195, 9228057 Closed in the default model.
MAR04097 | acetate + ATP + CoA -> acetyl-CoA + AMP + PPi | cytosol | 6.2.1.1 | ACSS2 | 10843999, 11150295, 2884217, 4737256, 5995 Closed in the default model.
MAR04133 | acetate + ATP + H+ -> acetyl adenylate + PPi | cytosol | 6.2.1.1 | ACSS2 | 10843999, 14086739, 238571, 2901103 Closed in the default model.
MAR04108 | acetyl adenylate + CoA -> acetyl-CoA + AMP + H+ | cytosol | 6.2.1.1 | ACSS2 | 10843999, 14086739, 238571, 2901103 Closed in the default model.
MAR03907 | ethanol + NADP+ -> acetaldehyde + H+ + NADPH | cytosol | 1.1.1.2 | AKR1A1 | -
MAR04137 | CoA + NAD+ + pyruvate -> acetyl-CoA + CO2 + NADH | mitochondria | 1.2.4.1, 2.3.1.12, 1.8.1.4, 1.2.1.51 | DLD and PDHX and (PDHA1 or PDHA2) and DLAT and PDHB | 11079566, 2643922, 8548923, 2249846
MAR04281 | H+ + NADH + pyruvate <-> L-lactate + NAD+ | peroxisome | 1.1.1.27 | LDHB or LDHA or UEVLD or LDHC or LDHAL6A or LDHAL6B | 12042361, 17045662, 7449128, 9927705
MAR08357 | acetaldehyde + H2O + NAD+ -> acetate + 2 H+ + NADH | mitochondria | 1.2.1.3 | ALDH3A2 or ALDH2 or ALDH1B1 or ALDH9A1 or ALDH7A1 | - Closed in the default model.
MAR04099 | acetate + ATP + CoA -> acetyl-CoA + AMP + PPi | mitochondria | 6.2.1.1 | ACSS3 or ACSS1 | 10843999, 11150295, 2884217, 4737256, 5995 Closed in the default model.
MAR04360 | H2O + methylglyoxal + NADP+ -> 2 H+ + NADPH + pyruvate | cytosol | 1.2.1.49 | PTGR3 | 20958, 4383524, 4391087, 6014, 7107625, 7107626, 7144586, 7763257, 7993370 Closed in the default model.
MAR04388 | H+ + NADH + pyruvate -> L-lactate + NAD+ | cytosol | 1.1.1.27 | LDHB or LDHA or UEVLD or LDHC or LDHAL6A or LDHAL6B | 12042361, 17045662, 7449128, 9927705 Closed in the default model.
MAR04363 | 2-phospho-D-glycerate <-> H2O + PEP | cytosol | 4.2.1.11 | ENO1 or ENO3 or ENO2 | 3536714, 7357031
MAR04358 | ADP + H+ + PEP -> ATP + pyruvate | cytosol | 2.7.1.40 | PKM or TMEM54 or PKLR or HCN3 | 1009117, 7154942 Closed in the default model.
MAR04365 | 2-phospho-D-glycerate <-> 3-phospho-D-glycerate | cytosol | 5.4.2.11 | PGAM2 or PGAM1 or BPGM or PGAM4 | 2840859, 6322090, 9688259
MAR04368 | 1,3-bisphospho-D-glycerate + ADP <-> 3-phospho-D-glycerate + ATP | cytosol | 2.7.2.3 | CRISP3 or PGK1 or MIA3 or PGK2 | 367367, 4203909
MAR04370 | 1,3-bisphospho-D-glycerate + H2O -> 3-phospho-D-glycerate + H+ + Pi | cytosol | 3.6.1.7 | ACYP1 or ACYP2 | - Closed in the default model.
MAR04371 | 1,3-bisphospho-D-glycerate -> 2,3-bisphospho-D-glycerate + H+ | cytosol | 5.4.2.1, 5.4.2.4 | PGAM2 or PGAM1 or BPGM or PGAM4 | -
MAR04372 | 2,3-bisphospho-D-glycerate + H2O -> 3-phospho-D-glycerate + Pi | cytosol | 3.1.3.13 | BPGM | - Closed in the default model.
MAR04373 | 1,3-bisphospho-D-glycerate + H+ + NADH <-> GAP + NAD+ + Pi | cytosol | 1.2.1.12 | GAPDHS or GAPDH | 12027953, 14993695, 3370218, 7144574
MAR04375 | DHAP + GAP <-> fructose-1,6-bisphosphate | cytosol | 4.1.2.13 | ALDOC or ALDOB or ALDOA or LOC112694756 | 10641038, 10797566, 12417303, 12676688, 1392515, 2752067
MAR04377 | fructose-1,6-bisphosphate + H2O -> fructose-6-phosphate + Pi | cytosol | 3.1.3.11 | FBP2 or FBP1 | 15295071, 214743, 3032541 Closed in the default model.
MAR04379 | ATP + fructose-6-phosphate -> ADP + fructose-1,6-bisphosphate + H+ | cytosol | 2.7.1.11 | PFKP or PFKL or PFKM | 12049998, 5667967 Closed in the default model.
MAR04301 | fructose-6-phosphate + UTP -> fructose-1,6-bisphosphate + H+ + UDP | cytosol | 2.7.1.11 | PFKP or PFKL or PFKM or CFAP410 | 11945275, 4276999 Closed in the default model.
MAR04381 | fructose-6-phosphate <-> glucose-6-phosphate | cytosol | 5.3.1.9 | GPI | 2272676, 2843500
MAR04396 | glucose-1-phosphate <-> glucose-6-phosphate | cytosol | 5.4.2.2, 5.4.2.5, 5.4.2.6, 5.2.2.2 | PGM1 or PGM5 or PGM2 | 600270
MAR07748 | beta-D-glucose-6-phosphate <-> glucose-6-phosphate | cytosol | 5.3.1.9 | GPI | -
MAR07749 | beta-D-glucose-6-phosphate <-> fructose-6-phosphate | cytosol | 5.3.1.9 | GPI | -
MAR04391 | DHAP <-> GAP | cytosol | 5.3.1.1 | TPI1 | 1168838, 15262334, 15522269, 1959537, 2339591
MAR04521 | glucose-6-phosphate + H2O -> glucose + Pi | endoplasmic reticulum | 3.1.3.9 | G6PC1 or G6PC3 or G6PC2 | 12101013, 12485600, 1662952, 6291517, 6321405, 6935637
MAR06410 | H+ + lipoamide + pyruvate -> CO2 + S-acetyldihydrolipoamide | mitochondria | 1.2.4.1 | (PDHA1 and PDHB) or (PDHA2 and PDHB) | 18032470, 2323578, 2748588
MAR06412 | CoA + S-acetyldihydrolipoamide -> acetyl-CoA + dihydrolipoamide | mitochondria | 2.3.1.12 | (DLD and PDHA1 and DLAT and PDHB) or (DLD and DLAT and PDHA2 and PDHB) | 12108679, 14741190
MAR07745 | beta-D-glucose <-> glucose | cytosol | 5.1.3.3 | GALM | -
MAR04394 | ATP + glucose -> ADP + glucose-6-phosphate + H+ | cytosol | 2.7.1.1, 2.7.1.2, 2.7.1.147 | GCK or HKDC1 or HK1 or ADPGK or HK2 or HK3 | 16906315, 7061426, 7150652, 8717435 Closed in the default model.
MAR07746 | ATP + beta-D-glucose -> ADP + beta-D-glucose-6-phosphate + H+ | cytosol | 2.7.1.1, 2.7.1.2 | GCK or HKDC1 or HK1 or HK2 or HK3 | - Closed in the default model.
MAR07747 | ADP + beta-D-glucose -> AMP + beta-D-glucose-6-phosphate + H+ | cytosol | 2.7.1.147 | ADPGK | -
MAR08360 | ethanol + H2O2 -> acetaldehyde + 2 H2O | peroxisome | 1.11.1.6 | CAT | -
MAR08757 | ethanol + H+ + NADPH + O2 -> acetaldehyde + 2 H2O + NADP+ | cytosol | - | CYP2E1 | - Closed in the default model.
MAR01169: Glycerol-3-Phosphate Dehydrogenase (FAD), Mitochondrial | FAD [mitochondria] + sn-glycerol-3-phosphate [cytosol] -> DHAP [cytosol] + FADH2 [mitochondria] | several | 1.1.99.5 | GPD2 | 11385633, 8549872
MAR04355 | DHAP + erythrose-4-phosphate -> sedoheptulose-1,7-bisphosphate | cytosol | 4.1.2.13 | ALDOC or ALDOB or ALDOA or LOC112694756 | 10214945, 2198022, 4052378, 4084320, 6952783 Closed in the default model.